Taurine and hypotaurine metabolism in Enterococcus hirae
Subsystem of 1354.41 (emmamglass/Bacterial_Pathogens_GENRE_Database), a genome-scale metabolic model of Enterococcus hirae. It holds 4 reactions and 4 genes.
The model file names no subsystems; reactions are grouped by the subsystem or pathway that their identifiers have in BiGG, VMH, KEGG or MetaCyc, so a group may be only a fragment of its pathway.
Identifiers like ehr:EHR_06670 are KEGG genes, often of other species, which seem to stand in for this genome's matching genes.

1. Acetate Kinase (Ec:2.7.2.1), EC 2.7.2.15
   ATP + Acetate <-> Acetylphosphate + ADP  (cytosol)
   Genes: ehr:EHR_06670 or achr:C2U31_11105

2. Acetyl-Coa:Phosphate Acetyltransferase, EC 2.3.1.8
   Phosphate + Acetyl-CoA <-> CoA + Acetylphosphate  (cytosol)
   Genes: ehr:EHR_01225

3. 3-Sulfino-L-alanine carboxy-lyase, EC 4.1.1.15, 4.1.1.29
   H+ + 3-Sulfinoalanine -> Hypotaurine + CO2  (cytosol)
   Genes: vni:VIBNI_A2557

4. 3-Sulfo-L-Alanine Carboxy-Lyase (Taurine-Forming), EC 4.1.1.-, 4.1.1.15, 4.1.1.29
   H+ + L-Cysteate -> CO2 + Taurine  (cytosol)
   Genes: vni:VIBNI_A2557